Transport Nuclear in Yarrowia lipolytica CLIB122
Subsystem of Model Exported from COBRA Toolbox (hongzhonglu/Unified_Yeast_GEMs_Database), a genome-scale metabolic model of Yarrowia lipolytica CLIB122. It holds 23 reactions.

1. 2 Octaprenyl 6 hydroxyphenol nuclear transport
   2 Octaprenyl 6 hydroxyphenol 5 repeating units [cytoplasm] <=> 2 Octaprenyl 6 hydroxyphenol 5 repeating units [nucleus]

2. 2 Octaprenyl 6 methoxyprenol nuclear transport
   2 Octaprenyl 6 methoxyphenol 5 repeating units [cytoplasm] <=> 2 Octaprenyl 6 methoxyphenol 5 repeating units [nucleus]

3. S adenosyl L homocysteine nuclear transport
   S Adenosyl L homocysteine [cytoplasm] <=> S Adenosyl L homocysteine [nucleus]

4. 2 oxoglutarate nuclear transport via proton symport
   H [cytoplasm] + 2_Oxoglutarate [cytoplasm] <=> 2_Oxoglutarate [nucleus] + H [nucleus]

5. S adenosyl L methionine nuclear transport
   S Adenosyl L methionine [cytoplasm] <=> S Adenosyl L methionine [nucleus]

6. N carbomoyl L aspartate transport diffusion
   N Carbamoyl L aspartate [nucleus] <=> N Carbamoyl L aspartate [cytoplasm]

7. CDP nuclear transport
   CDP [cytoplasm] <=> CDP [nucleus]

8. CO2 nuclear transport via diffusion
   CO2 [nucleus] <=> CO2 [cytoplasm]

9. DADP nuclear transport
   dADP [cytoplasm] <=> dADP [nucleus]

10. dCDP nuclear transport
   dCDP [cytoplasm] <=> dCDP [nucleus]

11. dGDP nuclear transport
   dGDP [cytoplasm] <=> dGDP [nucleus]

12. dUMP nuclear transport
   dUMP [cytoplasm] <=> dUMP [nucleus]

13. GDP nuclear transport
   GDP [cytoplasm] <=> GDP [nucleus]

14. glutamine nuclear transport via proton symport
   H [cytoplasm] + L_Glutamine [cytoplasm] <=> H [nucleus] + L_Glutamine [nucleus]

15. glutamate nuclear transport via proton symport
   H [cytoplasm] + L_Glutamate [cytoplasm] <=> H [nucleus] + L_Glutamate [nucleus]

16. aspartate nuclear transport via proton symport
   H [cytoplasm] + L_Aspartate [cytoplasm] <=> H [nucleus] + L_Aspartate [nucleus]

17. phosphatidyl 1D myo insoitol nuclear transport yeast specific
   phosphatidyl 1D myo inositol yeast specific [cytoplasm] <=> phosphatidyl 1D myo inositol yeast specific [nucleus]

18. phosphatidyl 1D myo 4 inositol nuclear transport yeast specific
   phosphatidyl 1D myo 4 inositol yeast specific [cytoplasm] <=> phosphatidyl 1D myo 4 inositol yeast specific [nucleus]

19. carbamoyl phosphate nuclear transport via diffusion
   Carbamoyl_phosphate [cytoplasm] <=> Carbamoyl_phosphate [nucleus]

20. S Dihydrooroate nuclear transport
   S Dihydroorotate [cytoplasm] <=> S Dihydroorotate [nucleus]

21. H2O transport nuclear
   H2O [nucleus] <=> H2O [cytoplasm]

22. phosphate nuclear transport via proton symport
   H [cytoplasm] + Phosphate [cytoplasm] <=> H [nucleus] + Phosphate [nucleus]

23. UMP nuclear transport
   UMP [cytoplasm] <=> UMP [nucleus]